Cysteine and methionine metabolism in Ewingella americana
Subsystem of 41202.12 (emmamglass/ProbioticsAndWomensHealth), a genome-scale metabolic model of Ewingella americana. It holds 35 reactions and 47 genes.
The model file names no subsystems; reactions are grouped by the subsystem or pathway that their identifiers have in BiGG, VMH, KEGG or MetaCyc, so a group may be only a fragment of its pathway.
Identifiers like eame:GXP68_22095 are KEGG genes, often of other species, which seem to stand in for this genome's matching genes.

- L-Cysteate + H2O <=> NH3 + Pyruvate + Sulfite in the cytosol. L-cysteate bisulfite-lyase (deaminating) (EC 4.4.1.25), encoded by eame:GXP68_22095.
- L-Cystine + H2O <=> Thiocysteine + NH3 + Pyruvate in the cytosol. L-Cystine L-Cysteine-Lyase (Deaminating) (EC 4.4.1.1, 4.4.1.8), encoded by pci:PCH70_24310 or eame:GXP68_10810 or eame:GXP68_09980 or eame:GXP68_09560 or tta:Theth_1508 or eame:GXP68_02310.
- Mercaptopyruvate + Sulfite <=> Pyruvate + H2S2O3 in the cytosol. 3-Mercaptopyruvate:cyanide sulfurtransferase (EC 2.8.1.2), encoded by eame:GXP68_04250 or eame:GXP68_22085 or psin:CAK95_21065.
- H2S2O3 + O-Acetyl-L-serine <=> S-sulfocysteine + Acetate + H+ in the cytosol. O3-Acetyl-L-serine acetate-lyase (adding hydrogen sulfide) (EC 2.5.1.47, 2.5.1.48), encoded by eame:GXP68_05790.
- L-Serine <=> Dehydroalanine + H2O in the cytosol. L-Serine hydro-lyase (deaminating) (EC 4.3.1.17), encoded by eame:GXP68_17995 or eame:GXP68_07985.
- Acetyl-CoA + L-Serine <=> CoA + O-Acetyl-L-serine in the cytosol. Serine Acetyltransferase (EC 2.3.1.30), encoded by lug:FPZ22_02675 or eame:GXP68_20730.
- H2S + O-Acetyl-L-serine => Acetate + L-Cysteine in the cytosol. Cysteine Synthase (EC 2.5.1.47, 2.5.1.65), encoded by eame:GXP68_05820 or pfla:Pflav_073950 or eame:GXP68_04620.
- L-Cysteine + H2O => NH3 + Pyruvate + H+ + H2S in the cytosol. L-Cysteine Hydrogen-Sulfide-Lyase (Deaminating; Pyruvate-Forming) (EC 4.1.99.1, 4.4.1.1, 4.4.1.28), encoded by pci:PCH70_24310 or eame:GXP68_10810 or eame:GXP68_09980 or eame:GXP68_09560 or tta:Theth_1508 or eame:GXP68_02310.
- H2S + O-Acetyl-L-homoserine => Acetate + Homocysteine in the cytosol. O-Acetyl-L-Homoserine:Hydrogen Sulfide S-(3-Amino-3-Carboxypropyl)Transferase (EC 2.5.1.49, 4.2.99.10), encoded by mgy:MGMSRv2__0393.
- 5-Methyltetrahydrofolate + Homocysteine <=> L-Methionine + Tetrahydrofolate in the cytosol. 5-Methyltetrahydrofolate:L-homocysteine S-methyltransferase (EC 2.1.1.13), encoded by eame:GXP68_01700 or daa:AKL17_2636.
- 4-methylthio 2-oxobutyrate + L-Glutamate <=> L-Methionine + 2-Oxoglutarate in the cytosol. 2-keto-4-methylthiobutyrate transamination (EC 2.6.1.5, 2.6.1.57), encoded by eame:GXP68_01885.
- 2-Oxoglutarate + L-Cysteate <=> 3-Sulfopyruvate + L-Glutamate in the cytosol. L-Cysteate:2-oxoglutarate aminotransferase (EC 2.6.1.1), encoded by eame:GXP68_13605.
- 3-Sulfinoalanine + 2-Oxoglutarate <=> 3-Sulfinopyruvate + L-Glutamate in the cytosol. 3-Sulfino-L-Alanine:2-Oxoglutarate Aminotransferase (EC 2.6.1.1), encoded by eame:GXP68_13605.
- L-Glutamate + Mercaptopyruvate <=> 2-Oxoglutarate + L-Cysteine in the cytosol. CGT (EC 2.6.1.1, 2.6.1.3), encoded by eame:GXP68_13605.
- L-Cysteine + O-Acetyl-L-homoserine => Acetate + H+ + Cystathionine in the cytosol. O-Acetyl-L-Homoserine Succinate-Lyase (Adding Cysteine) (EC 2.5.1.48), encoded by eame:GXP68_20605.
- L-Cysteine + O-Succinyl-L-homoserine => Succinate + H+ + (2R)-2-azaniumyl-4-{[(2R)-2-azaniumyl-2-carboxylatoethyl]sulfanyl}butanoate in the cytosol. O-Succinylhomoserine (Thiol)-Lyase (EC 2.5.1.48, 4.2.99.9), encoded by eame:GXP68_20605.
- (2R)-2-azaniumyl-4-{[(2R)-2-azaniumyl-2-carboxylatoethyl]sulfanyl}butanoate + H2O => NH3 + Pyruvate + Homocysteine in the cytosol. Beta-cystathionase (EC 4.4.1.8), encoded by pci:PCH70_24310 or eame:GXP68_10810 or eame:GXP68_09980 or eame:GXP68_09560 or tta:Theth_1508 or eame:GXP68_02310.
- Homocysteine + 5-Methyltetrahydropteroyltri-L-glutamate => L-Methionine + Tetrahydropteroyltri-L-glutamate in the cytosol. 5-Methyltetrahydropteroyltriglutamate---Homocysteine S-Methyltransferase (EC 2.1.1.14), encoded by gry:D7I44_01340 or eame:GXP68_20000 or eame:GXP68_22435.
- H2O + L-Methionine => NH3 + 2-Oxobutyrate + MTTL in the cytosol. L-Methionine methanethiol-lyase (deaminating) (EC 4.4.1.11), encoded by cbi:CLJ_B0032 or eame:GXP68_00905.
- H2O + L-Methionine + trdox <=> L-Methionine S-oxide + trdrd in the cytosol. L-methionine:oxidized-thioredoxin S-oxidoreductase (EC 1.8.4.13, 1.8.4.14), encoded by eame:GXP68_08125.
- H2O + ATP + L-Methionine => Phosphate + PPi + S-Adenosyl-L-methionine + H+ in the cytosol. Methionine Adenosyltransferase (EC 2.5.1.6), encoded by eame:GXP68_02805.
- DNA cytosine + S-Adenosyl-L-methionine <=> DNA 5-methylcytosine + S-Adenosyl-homocysteine + H+ in the cytosol. DNA (cytosine-5-)-methyltransferase (EC 2.1.1.37), encoded by echg:FY206_05140 or sgq:SGLAD_v1c04160 or dit:C3V38_08255 or pdis:D8B20_10220 or plh:VT85_23895.
- H2O + S-Adenosyl-homocysteine <=> S-Ribosylhomocysteine + Adenine in the cytosol. S-Adenosyl-L-homocysteine homocysteinylribohydrolase (EC 3.2.2.9), encoded by bfm:BP422_16595 or eame:GXP68_17125.
- H2O + 5-Methylthioadenosine <=> 5-Methylthio-D-ribose + Adenine in the cytosol. 5'-methylthioadenosine nucleosidase (EC 3.2.2.16, 3.2.2.9), encoded by bfm:BP422_16595 or eame:GXP68_17125.
- methylthioribose-1-phosphate + Adenine => Phosphate + 5-Methylthioadenosine in the cytosol. S-Methyl-5'-Thioadenosine:Phosphate S-Methyl-5-Thio-Alpha-D-Ribosyl-Transferase (EC 2.4.2.28), encoded by thef:E1B22_09150 or thep:DYI95_005460.
- Putrescine + S-Adenosylmethioninamine <=> 5-Methylthioadenosine + Spermidine + H+ in the cytosol. Putrescine Aminopropyltransferase (EC 2.5.1.16), encoded by eame:GXP68_17285.
- Spermine + H+ + 5-Methylthioadenosine <=> Spermidine + S-Adenosylmethioninamine in the cytosol. S-Adenosylmethioninamine:Spermidine 3-Aminopropyltransferase (EC 2.5.1.16, 2.5.1.22), encoded by eame:GXP68_17285.
- S-Ribosylhomocysteine => N-(3-Oxododecanoyl)homoserine lactone + Homocysteine in the cytosol. S-(5-deoxy-D-ribos-5-yl)-L-homocysteine homocysteine-lyase[(4S)-4,5-dihydroxypentan-2,3-dione-forming] (EC 4.4.1.21), encoded by eame:GXP68_16675.
- S-Adenosyl-L-methionine + H+ => CO2 + S-Adenosylmethioninamine in the cytosol. Adenosylmethionine Decarboxylase (EC 4.1.1.50), encoded by eame:GXP68_17290.
- (2R)-3-Sulfolactate + NAD <=> NADH + H+ + 3-Sulfopyruvate in the cytosol. (R)-2-hydroxyacid:NAD+ oxidoreductase (EC 1.1.1.272, 1.1.1.337), encoded by eame:GXP68_19285.
- D-Cysteine + H2O => NH3 + Pyruvate + H+ + H2S in the cytosol. D-Cysteine Desulfhydrase (EC 4.4.1.15), encoded by eame:GXP68_11120.
- 3-Mercaptolactate + NAD <=> NADH + H+ + Mercaptopyruvate in the cytosol. 3-Mercaptolactate:NAD+ oxidoreductase (EC 1.1.1.27), encoded by eame:GXP68_04980.
- Succinyl-CoA + L-Homoserine => O-Succinyl-L-homoserine + CoA in the cytosol. Homoserine O-Succinyltransferase (EC 2.3.1.46), encoded by eame:GXP68_01675.
- H2O + O-Succinyl-L-homoserine => NH3 + Succinate + H+ + 2-Oxobutyrate in the cytosol. METBALT-RXN (EC 2.5.1.48, 4.3.1.-), encoded by eame:GXP68_20605.
- Acetyl-CoA + L-Homoserine => O-Acetyl-L-homoserine + CoA in the cytosol. Acetyl-CoA:L-homoserine O-acetyltransferase (EC 2.3.1.31), encoded by eame:GXP68_01675.

Genes: eame:GXP68_22095, eame:GXP68_17285, bfm:BP422_16595, eame:GXP68_17125, eame:GXP68_16675, thef:E1B22_09150, thep:DYI95_005460, pci:PCH70_24310, eame:GXP68_10810, eame:GXP68_09980, eame:GXP68_09560, tta:Theth_1508, eame:GXP68_02310, eame:GXP68_05790, eame:GXP68_17995, eame:GXP68_07985, lug:FPZ22_02675, eame:GXP68_20730, eame:GXP68_01885, echg:FY206_05140, sgq:SGLAD_v1c04160, dit:C3V38_08255, pdis:D8B20_10220, plh:VT85_23895, eame:GXP68_01700, daa:AKL17_2636, eame:GXP68_04250, eame:GXP68_22085, psin:CAK95_21065, eame:GXP68_11120, eame:GXP68_04980, eame:GXP68_05820, pfla:Pflav_073950, eame:GXP68_04620, cbi:CLJ_B0032, eame:GXP68_00905, eame:GXP68_13605, gry:D7I44_01340, eame:GXP68_20000, eame:GXP68_22435, eame:GXP68_08125, eame:GXP68_02805, eame:GXP68_01675, eame:GXP68_20605, eame:GXP68_19285, eame:GXP68_17290, mgy:MGMSRv2__0393